Lysine metabolism in an organism or community that the file does not name
Subsystem of MYb416 (Mvgnu/glyclact), a genome-scale metabolic model of an organism or community that the file does not name. It holds 7 reactions and 5 genes.
The model file names no subsystems; reactions are grouped by the subsystem or pathway that their identifiers have in BiGG, VMH, KEGG or MetaCyc, so a group may be only a fragment of its pathway.

- L 2 Aminoadipate 6 semialdehyde + H2O + NAD+ => L 2 Aminoadipate + 2 H+ + NADH in the cytosol. L-aminoadipate-semialdehyde dehydrogenase (NADH) (EC 1.2.1.31), no gene assigned. Rhea 12308, 12309; KEGG R03102; MetaNetX MNXR95158.
- 2 Oxoadipate + L-Glutamate <=> L 2 Aminoadipate + 2-Oxoglutarate in the cytosol. 2 aminoadipate transaminase (EC 2.6.1.39), encoded by DNICLGPH_00575. Rhea 12601, 12602; KEGG R01939; MetaNetX MNXR95160.
- 5-Aminopentanoate + 2-Oxoglutarate <=> L-Glutamate + 5-Oxopentanoate in the cytosol. 5-aminopentanoate:2-oxoglutarate aminotransferase (EC 2.6.1.48), encoded by DNICLGPH_02859. Rhea 10212, 10213; KEGG R02274; MetaNetX MNXR95904.
- H2O + NAD+ + 5-Oxopentanoate <=> Glutarate + 2 H+ + NADH in the cytosol. Glutarate-semialdehyde:NAD+ oxidoreductase (EC 1.2.1.20), encoded by DNICLGPH_02504 or DNICLGPH_02846. Rhea 12064, 12065; KEGG R02401; MetaNetX MNXR102248.
- ATP + CoA + Glutarate => ADP + Glutaryl-CoA mitochondria + Phosphate in the cytosol. Glutaryl-CoA synthetase (EC 6.2.1.6), encoded by DNICLGPH_02216. Rhea 14169, 14170; KEGG R02402; MetaNetX MNXR100212.
- FAD + Glutaryl-CoA mitochondria + H+ => Crotonoyl-CoA + CO2 + FADH2 in the cytosol. Glutaryl-CoA dehydrogenase (citosol) (EC 1.3.8.6, 1.3.99.7), no gene assigned. Rhea 13389, 13390; KEGG R02487; MetaNetX MNXR100293.
- L-Lysine <=> D-Lysine in the cytosol. Lysine racemase (EC 5.1.1.5, 5.1.1.9), no gene assigned. Rhea 22864, 22865; KEGG R00460; MetaNetX MNXR101263.

Genes: DNICLGPH_00575, DNICLGPH_02859, DNICLGPH_02216, DNICLGPH_02504, DNICLGPH_02846